One subsystem of Alistipes putredinis DSM 17216 (cgj-tang/MAMBO_MCMC_run), a genome-scale metabolic model of Alistipes putredinis DSM 17216: 31 reactions and 16 genes.
The model file names no subsystems; reactions are grouped by the subsystem or pathway that their identifiers have in BiGG, VMH, KEGG or MetaCyc, so a group may be only a fragment of its pathway.

- L-asparagine [extracellular] + H+ [extracellular] ⇌ L-asparagine [cytosol] + H+ [cytosol]. L-asparagine reversible transport via proton symport, no gene assigned.
- ATP [cytosol] + Cadmium [cytosol] + H2O [cytosol] → ADP [cytosol] + Cadmium [extracellular] + H+ [cytosol] + phosphate [cytosol]. cadmium transport out via ABC system (EC 3.6.3.3, 3.6.3.46), encoded by g.1522.peg.1837 or g.1522.peg.1374.
- Co2+ [cytosol] ⇌ Co2+ [extracellular]. cobalt transport in/out via permease (no H+), encoded by g.1522.peg.2016 or g.1522.peg.1274.
- chromate [cytosol] + H+ [extracellular] ⇌ chromate [extracellular] + H+ [cytosol]. chromate transport out via proton antiport, encoded by g.1522.peg.1336 or g.1522.peg.1900.
- ATP [cytosol] + Fe2+ [extracellular] + H2O [cytosol] → ADP [cytosol] + Fe2+ [cytosol] + H+ [cytosol] + phosphate [cytosol]. iron (II) transport via ABC system, encoded by g.1522.peg.1845.
- ATP [cytosol] + Fe3+ [extracellular] + H2O [cytosol] → ADP [cytosol] + Fe3+ [cytosol] + H+ [cytosol] + phosphate [cytosol]. iron (III) transport via ABC system (EC 3.6.3.30), no gene assigned.
- ATP [cytosol] + 2 Citrate [extracellular] + Fe3+ [extracellular] + H2O [cytosol] → ADP [cytosol] + 2 Citrate [cytosol] + Fe3+ [cytosol] + H+ [cytosol] + phosphate [cytosol]. iron (III) dicitrate transport via ABC system, encoded by g.1522.peg.688 or g.1522.peg.567 or g.1522.peg.29.
- Folate [extracellular] + H+ [extracellular] ⇌ Folate [cytosol] + H+ [cytosol]. Folate transport via proton simport, no gene assigned.
- L-glutamate(1-) [extracellular] + H+ [extracellular] ⇌ L-glutamate(1-) [cytosol] + H+ [cytosol]. L-glutamate transport via proton symport, reversible, encoded by g.1522.peg.2132.
- Hydrogen [cytosol] ⇌ Hydrogen [extracellular]. hydrogen transport, no gene assigned.
- ATP [cytosol] + H2O [cytosol] + Protoheme [extracellular] → ADP [cytosol] + H+ [cytosol] + Protoheme [cytosol] + phosphate [cytosol]. Heme transport via ABC system (EC 3.6.3.41), no gene assigned.
- H+ [extracellular] + L-histidine [extracellular] ⇌ H+ [cytosol] + L-histidine [cytosol]. L-histidine reversible transport via proton symport, no gene assigned.
- H+ [extracellular] + L-isoleucine [extracellular] ⇌ H+ [cytosol] + L-isoleucine [cytosol]. L-isoleucine reversible transport via proton symport, no gene assigned.
- H+ [extracellular] + Inosine [extracellular] ⇌ H+ [cytosol] + Inosine [cytosol]. inosine transport in via proton symport, reversible, encoded by g.1522.peg.1547.
- H+ [extracellular] + L-leucine [extracellular] ⇌ H+ [cytosol] + L-leucine [cytosol]. L-leucine reversible transport via proton symport, no gene assigned.
- H+ [extracellular] + Mn2+ [extracellular] → H+ [cytosol] + Mn2+ [cytosol]. manganese transport in via proton symport, no gene assigned.
- H+ [extracellular] + L-phenylalanine [extracellular] ⇌ H+ [cytosol] + L-phenylalanine [cytosol]. L-phenylalanine reversible transport via proton symport, no gene assigned.
- H+ [extracellular] + L-serine [extracellular] ⇌ H+ [cytosol] + L-serine [cytosol]. L-serine reversible transport via proton symport, no gene assigned.
- H+ [extracellular] + sulfate [extracellular] ⇌ H+ [cytosol] + sulfate [cytosol]. sulfate transport in via proton symport, encoded by g.1522.peg.872.
- ATP [cytosol] + H2O [cytosol] + Spermidine [extracellular] → ADP [cytosol] + H+ [cytosol] + phosphate [cytosol] + Spermidine [cytosol]. spermidine transport via ABC system (EC 3.6.3.31), no gene assigned.
- ATP [cytosol] + H2O [cytosol] + Thiamin [extracellular] → ADP [cytosol] + H+ [cytosol] + phosphate [cytosol] + Thiamin [cytosol]. thiamine transport via ABC system, no gene assigned.
- H+ [extracellular] + L-threonine [extracellular] ⇌ H+ [cytosol] + L-threonine [cytosol]. L-threonine reversible transport via proton symport, no gene assigned.
- H+ [extracellular] + L-tryptophan [extracellular] ⇌ H+ [cytosol] + L-tryptophan [cytosol]. L-tryptophan reversible transport via proton symport, no gene assigned.
- H+ [extracellular] + tetradecanoate (n-C14:0) [extracellular] → H+ [cytosol] + tetradecanoate (n-C14:0) [cytosol]. Tetradecanoate transport via proton symport, no gene assigned.
- H+ [extracellular] + L-tyrosine [extracellular] ⇌ H+ [cytosol] + L-tyrosine [cytosol]. L-tyrosine reversible transport via proton symport, no gene assigned.
- H+ [extracellular] + L-valine [extracellular] ⇌ H+ [cytosol] + L-valine [cytosol]. L-valine reversible transport via proton symport, no gene assigned.
- ATP [cytosol] + H2O [cytosol] + Zinc [extracellular] → ADP [cytosol] + H+ [cytosol] + phosphate [cytosol] + Zinc [cytosol]. zinc transport via ABC system (EC 3.6.3.5), encoded by g.1522.peg.380 and g.1522.peg.710 and g.1522.peg.752.
- ATP [cytosol] + Cu2+ [extracellular] + H2O [cytosol] → ADP [cytosol] + Cu2+ [cytosol] + H+ [cytosol] + phosphate [cytosol]. Copper transport via ABC system (EC 3.6.3.4), encoded by g.1522.peg.1837 or g.1522.peg.1374.
- ATP [cytosol] + Cu2+ [cytosol] + H2O [cytosol] → ADP [cytosol] + Cu2+ [extracellular] + H+ [cytosol] + phosphate [cytosol]. Copper export via ATPase (EC 3.6.3, 3.6.3.4), encoded by g.1522.peg.1837 or g.1522.peg.1374.
- ATP [cytosol] + H2O [cytosol] + magnesium [extracellular] → ADP [cytosol] + H+ [cytosol] + magnesium [cytosol] + phosphate [cytosol]. magnesium transport via ABC system (EC 3.6.3.2), no gene assigned.
- magnesium [cytosol] ⇌ magnesium [extracellular]. magnesium transport in/out via permease (no H+), encoded by g.1522.peg.2016 or g.1522.peg.1274.

Subsystem: Transport